A KEGG organism pathway
Organism: Streptomyces scabiei (Prokaryotes > Bacteria > Actinomycetota > Streptomyces) (part 8 of 10)
Derived from the reference map by orthology, which does not show that the pathway is active here.

Further reactions:
  2-(alpha-Hydroxypropyl)thiamine diphosphate <=> Enzyme N6-(S-propyldihydrolipoyl)lysine. 2-(alpha-Hydroxypropyl)thiamine diphosphate + Enzyme N6-(lipoyl)lysine <=> Enzyme N6-(S-propyldihydrolipoyl)lysine + Thiamin diphosphate (R10997, EC 1.2.4.4). Catalysed by 2-oxoisovalerate dehydrogenase E1 component subunit alpha: bkdF, bkdA, pdhA; 2-oxoisovalerate dehydrogenase E1 component subunit beta: bkdG, bkdB, pdhB.
  (S)-3-Methyl-2-oxopentanoic acid <=> [Dihydrolipoyllysine-residue (2-methylpropanoyl)transferase] S-(2-methylbutanoyl)dihydrolipoyllysine. (S)-3-Methyl-2-oxopentanoic acid + Enzyme N6-(lipoyl)lysine <=> [Dihydrolipoyllysine-residue (2-methylpropanoyl)transferase] S-(2-methylbutanoyl)dihydrolipoyllysine + CO2 (R04225, EC 1.2.4.4). Catalysed by 2-oxoisovalerate dehydrogenase E1 component subunit alpha: bkdF, bkdA, pdhA; 2-oxoisovalerate dehydrogenase E1 component subunit beta: bkdG, bkdB, pdhB.
  (S)-2-Methylbutanoyl-CoA <=> [Dihydrolipoyllysine-residue (2-methylpropanoyl)transferase] S-(2-methylbutanoyl)dihydrolipoyllysine. (S)-2-Methylbutanoyl-CoA + Enzyme N6-(dihydrolipoyl)lysine <=> CoA + [Dihydrolipoyllysine-residue (2-methylpropanoyl)transferase] S-(2-methylbutanoyl)dihydrolipoyllysine (R03174, EC 2.3.1.168). Catalysed by 2-oxoisovalerate dehydrogenase E2 component (dihydrolipoyl transacylase): bkdH, bkdC, SCAB_87761.
  alpha-D-Glucose <=> D-Fructose (R00878, EC 5.3.1.5). Catalysed by xylose isomerase: xylA (SCAB_79861).
  D-Fructose <=> D-Fructose 6-phosphate. ATP + D-Fructose <=> ADP + D-Fructose 6-phosphate (R00760, EC 2.7.1.4). Catalysed by fructokinase: scrK (SCAB_5361), SCAB_69581.
  D-Fructose 1-phosphate <=> Glycerone phosphate. D-Fructose 1-phosphate <=> Glycerone phosphate + D-Glyceraldehyde (R02568, EC 4.1.2.13). Catalysed by fructose-bisphosphate aldolase, class II: fba, agaY.
  D-Fructose 1-phosphate <=> D-Fructose 1,6-bisphosphate. ATP + D-Fructose 1-phosphate <=> ADP + D-Fructose 1,6-bisphosphate (R13203, EC 2.7.1.56). Catalysed by 1-phosphofructokinase: SCAB_52951.
  D-Fructose <=> D-Fructose 1-phosphate. Protein N(pi)-phospho-L-histidine + D-Fructose <=> Protein histidine + D-Fructose 1-phosphate (R03232, EC 2.7.1.202). Catalysed by fructose PTS system EIIBC or EIIC component: SCAB_52971.
  alpha-D-Glucose <=> beta-D-Glucose (R01602, EC 5.1.3.3). Catalysed by aldose 1-epimerase: SCAB_42181, SCAB_63861.
  beta-D-Glucose <=> beta-D-Glucose 6-phosphate. ATP + beta-D-Glucose <=> ADP + beta-D-Glucose 6-phosphate (R01600, EC 2.7.1.2). Catalysed by glucokinase: SCAB_18211, SCAB_50341, glkA, SCAB_82741.
  beta-D-Glucose <=> beta-D-Glucose 6-phosphate. Polyphosphate + beta-D-Glucose <=> Polyphosphate + beta-D-Glucose 6-phosphate (R02187, EC 2.7.1.63). Catalysed by polyphosphate glucokinase: ppgK.
  alpha-D-Glucose 6-phosphate <=> alpha-D-Glucose. Protein N(pi)-phospho-L-histidine + D-Glucose <=> Protein histidine + alpha-D-Glucose 6-phosphate (R02738, EC 2.7.1.199). Catalysed by sugar PTS system EIIA component: SCAB_76211.
  CTP <=> CMP. CTP + H2O <=> CMP + Diphosphate (R00515, EC 3.6.1.-). Catalysed by nucleoside triphosphate pyrophosphatase: SCAB_34601.
  CMP <=> Cytidine. CMP + H2O <=> Cytidine + Orthophosphate (R00511, EC 3.1.3.5). Catalysed by 5'-nucleotidase: SCAB_49491, SCAB_88081; 5'-nucleotidase: SCAB_57241; 5'-nucleotidase / UDP-sugar diphosphatase: SCAB_48701.
  Cytidine <=> Uridine. Cytidine + H2O <=> Uridine + Ammonia (R01878, EC 3.5.4.5). Catalysed by cytidine deaminase: SCAB_34931, SCAB_79231.
  Uracil <=> Cytosine. Cytosine + H2O <=> Uracil + Ammonia (R00974, EC 3.5.4.1). Catalysed by cytosine/creatinine deaminase: SCAB_37331; cytosine/creatinine deaminase: SCAB_38521.
  Uracil <=> Pseudouridine 5'-phosphate. Uracil + D-Ribose 5-phosphate <=> Pseudouridine 5'-phosphate + H2O (R01055, EC 4.2.1.70). Catalysed by pseudouridylate synthase: SCAB_69391.
  CMP <=> Cytidine. ATP + Cytidine <=> ADP + CMP (R00513, EC 2.7.1.48). Catalysed by uridine kinase: SCAB_34781.
  CMP <=> Cytidine. UTP + Cytidine <=> UDP + CMP (R00516). Catalysed by uridine kinase: SCAB_34781.
  CMP <=> Cytidine. GTP + Cytidine <=> GDP + CMP (R00517, EC 2.7.1.48). Catalysed by uridine kinase: SCAB_34781.
  CMP <=> Cytidine. dATP + Cytidine <=> dADP + CMP (R01548). Catalysed by uridine kinase: SCAB_34781.
  CMP <=> Cytidine. dGTP + Cytidine <=> dGDP + CMP (R02091). Catalysed by uridine kinase: SCAB_34781.
  CMP <=> Cytidine. dCTP + Cytidine <=> dCDP + CMP (R02371). Catalysed by uridine kinase: SCAB_34781.
  CMP <=> Cytidine. dUTP + Cytidine <=> dUDP + CMP (R02372). Catalysed by uridine kinase: SCAB_34781.
  CDP <=> CMP. ATP + CMP <=> ADP + CDP (R00512, EC 2.7.4.25). Catalysed by CMP/dCMP kinase: cmk (SCAB_71981).
  dCTP <=> dUTP. dCTP + H2O <=> dUTP + Ammonia (R02325, EC 3.5.4.13). Catalysed by dCTP deaminase: SCAB_42681, SCAB_48711, SCAB_48721.
  dUDP <=> dUMP. ATP + dUMP <=> ADP + dUDP (R02098, EC 2.7.4.9). Catalysed by dTMP kinase: SCAB_40591, tmk.
  D-Proline <=> 1-Pyrroline-2-carboxylate. D-Proline + Oxygen <=> 1-Pyrroline-2-carboxylate + Hydrogen peroxide (R02894, EC 1.4.3.3). Catalysed by D-amino-acid oxidase: SCAB_13211.
  L-Serine <=> Dehydroalanine. L-Serine <=> Dehydroalanine + H2O (R00590, EC 4.3.1.17). Catalysed by L-serine dehydratase: sdaA.
  L-Serine <=> L-Cysteine. L-Serine + Hydrogen sulfide <=> L-Cysteine + H2O (R00891, EC 4.2.1.22). Catalysed by cystathionine beta-synthase: SCAB_5301, SCAB_54591.
  L-Serine <=> 5,10-Methylenetetrahydromethanopterin. L-Serine + 5,6,7,8-Tetrahydromethanopterin <=> 5,10-Methylenetetrahydromethanopterin + Glycine + H2O (R09099, EC 2.1.2.1). Catalysed by glycine hydroxymethyltransferase: glyA2, glyA3, glyA1, glyA.
  D-Glycerate <=> 2-Hydroxy-3-oxopropanoate. D-Glycerate + NAD+ <=> 2-Hydroxy-3-oxopropanoate + NADH + H+ (R01745, EC 1.1.1.60). Catalysed by 2-hydroxy-3-oxopropionate reductase: SCAB_18581.
  D-Glycerate <=> 2-Hydroxy-3-oxopropanoate. D-Glycerate + NADP+ <=> 2-Hydroxy-3-oxopropanoate + NADPH + H+ (R01747, EC 1.1.1.60). Catalysed by 2-hydroxy-3-oxopropionate reductase: SCAB_18581.
  Chitin <=> N-Acetyl-D-glucosamine. Chitin + H2O <=> N-Acetyl-D-glucosamine + Chitin (R01206, EC 3.2.1.14). Catalysed by chitinase: chiC (SCAB_28731), SCAB_75761.
  Chitin <=> Chitobiose. Chitin + H2O <=> Chitobiose + Chitin (R02334, EC 3.2.1.14). Catalysed by chitinase: chiC, SCAB_75761.
  Chitobiose <=> N-Acetyl-D-glucosamine. Chitobiose + H2O <=> 2 N-Acetyl-D-glucosamine (R00022, EC 3.2.1.52). Catalysed by beta-N-acetylhexosaminidase: SCAB_30161, SCAB_58271; hexosaminidase: SCAB_35251, SCAB_56011, hexA.
  Uroporphyrinogen I <=> Coproporphyrinogen I. Uroporphyrinogen I <=> Coproporphyrinogen I + 4 CO2 (R04972, EC 4.1.1.37). Catalysed by uroporphyrinogen decarboxylase: hemE.
  Protoporphyrin <=> Magnesium protoporphyrin. ATP + Protoporphyrin + Magnesium cation + H2O <=> ADP + Orthophosphate + Magnesium protoporphyrin + 2 H+ (R03877, EC 6.6.1.1). Catalysed by magnesium chelatase subunit D: SCAB_70861.
  Heme <=> Heme O. Heme + H2O + trans,trans-Farnesyl diphosphate <=> Heme O + Diphosphate (R07411, EC 2.5.1.141). Catalysed by heme o synthase: SCAB_69941.
  Heme O <=> Heme A. Heme O + H2O + 2 Acceptor <=> Heme A + 2 Reduced acceptor (R07412, EC 1.17.99.9). Catalysed by heme a synthase: SCAB_69981.
  Heme <=> Biliverdin. Heme + 6 Reduced ferredoxin + 3 Oxygen + 6 H+ <=> Biliverdin + Fe2+ + CO + 6 Oxidized ferredoxin + 3 H2O (R11579, EC 1.14.15.20). Catalysed by heme oxygenase (biliverdin-producing, ferredoxin): SCAB_66281.
  Hydroxyproline <=> L-1-Pyrroline-3-hydroxy-5-carboxylate. Hydroxyproline + NAD+ <=> L-1-Pyrroline-3-hydroxy-5-carboxylate + NADH + H+ (R03291, EC 1.5.1.2). Catalysed by pyrroline-5-carboxylate reductase: SCAB_39221.
  Hydroxyproline <=> L-1-Pyrroline-3-hydroxy-5-carboxylate. Hydroxyproline + NADP+ <=> L-1-Pyrroline-3-hydroxy-5-carboxylate + NADPH + H+ (R03293, EC 1.5.1.2). Catalysed by pyrroline-5-carboxylate reductase: SCAB_39221.
  L-Proline <=> D-Proline (R01255, EC 5.1.1.4). Catalysed by proline racemase: SCAB_12611, prdF (SCAB_89281).
  alpha-D-Ribose 1-phosphate <=> D-Ribose 5-phosphate (R01057, EC 5.4.2.2). Catalysed by phosphoglucomutase: pgm.
  UMP <=> UTP. UTP + H2O <=> UMP + Diphosphate (R00662, EC 3.6.1.-). Catalysed by nucleoside triphosphate pyrophosphatase: SCAB_34601.
  UMP <=> Uridine. UMP + H2O <=> Uridine + Orthophosphate (R00963, EC 3.1.3.5). Catalysed by 5'-nucleotidase: SCAB_49491, SCAB_88081; 5'-nucleotidase: SCAB_57241; 5'-nucleotidase / UDP-sugar diphosphatase: SCAB_48701.
  UMP <=> Uracil. UMP + Diphosphate <=> Uracil + 5-Phospho-alpha-D-ribose 1-diphosphate (R00966, EC 2.4.2.9). Catalysed by uracil phosphoribosyltransferase: SCAB_47351; pyrimidine operon attenuation protein / uracil phosphoribosyltransferase: pyrR (SCAB_75181).
  UMP <=> Uridine. UTP + Uridine <=> UDP + UMP (R00967). Catalysed by uridine kinase: SCAB_34781.
  UMP <=> Uridine. GTP + Uridine <=> GDP + UMP (R00968, EC 2.7.1.48). Catalysed by uridine kinase: SCAB_34781.
  UMP <=> Uridine. ITP + Uridine <=> IDP + UMP (R00970). Catalysed by uridine kinase: SCAB_34781.
  UMP <=> Uridine. dGTP + Uridine <=> dGDP + UMP (R01880). Catalysed by uridine kinase: SCAB_34781.
  UMP <=> Uridine. dTTP + Uridine <=> dTDP + UMP (R02097). Catalysed by uridine kinase: SCAB_34781.
  UMP <=> Uridine. dCTP + Uridine <=> dCDP + UMP (R02327). Catalysed by uridine kinase: SCAB_34781.
  UMP <=> Uridine. dUTP + Uridine <=> dUDP + UMP (R02332). Catalysed by uridine kinase: SCAB_34781.
  Thiamin diphosphate <=> Thiamin monophosphate. Thiamin diphosphate + H2O <=> Thiamin monophosphate + Orthophosphate (R00615, EC 3.6.1.-). Catalysed by ribosome biogenesis GTPase / thiamine phosphate phosphatase: SCAB_19351, SCAB_30431.
  Thiamin diphosphate <=> Thiamin triphosphate. Thiamin diphosphate + ADP <=> Thiamin triphosphate + AMP (R11319, EC 2.7.4.3). Catalysed by adenylate kinase: SCAB_3431, adk.
  1-Phosphatidyl-D-myo-inositol <=> Inositol 1-phosphate. 1-Phosphatidyl-D-myo-inositol + H2O <=> Inositol 1-phosphate + 1,2-Diacyl-sn-glycerol (R03332, EC 3.1.4.3). Catalysed by phospholipase C: SCAB_13731.
  Inositol 1-phosphate <=> myo-Inositol. Inositol 1-phosphate + H2O <=> myo-Inositol + Orthophosphate (R01185, EC 3.1.3.25). Catalysed by myo-inositol-1(or 4)-monophosphatase: SCAB_1131, SCAB_24101.
  myo-Inositol <=> 2,4,6/3,5-Pentahydroxycyclohexanone. myo-Inositol + NAD+ <=> 2,4,6/3,5-Pentahydroxycyclohexanone + NADH + H+ (R01183, EC 1.1.1.18). Catalysed by myo-inositol 2-dehydrogenase / D-chiro-inositol 1-dehydrogenase: SCAB_16031, SCAB_18231, SCAB_9601.
  2,4,6/3,5-Pentahydroxycyclohexanone <=> 3D-3,5/4-Trihydroxycyclohexane-1,2-dione. 2,4,6/3,5-Pentahydroxycyclohexanone <=> 3D-3,5/4-Trihydroxycyclohexane-1,2-dione + H2O (R02782, EC 4.2.1.44). Catalysed by inosose dehydratase: SCAB_58881.
  3D-3,5/4-Trihydroxycyclohexane-1,2-dione <=> 5-Deoxy-D-glucuronate. 3D-3,5/4-Trihydroxycyclohexane-1,2-dione + H2O <=> 5-Deoxy-D-glucuronate (R08603, EC 3.7.1.22). Catalysed by 3D-(3,5/4)-trihydroxycyclohexane-1,2-dione acylhydrolase (decyclizing): SCAB_19071, SCAB_58921.
  5-Deoxy-D-glucuronate <=> 2-Deoxy-5-keto-D-gluconic acid (R08503, EC 5.3.1.30). Catalysed by 5-deoxy-glucuronate isomerase: SCAB_58911.
  1-Phosphatidyl-D-myo-inositol <=> Phosphatidyl-myo-inositol monomannoside. GDP-D-mannose + 1-Phosphatidyl-D-myo-inositol <=> GDP + Phosphatidyl-myo-inositol monomannoside (R12038, EC 2.4.1.345). Catalysed by phosphatidyl-myo-inositol alpha-mannosyltransferase: SCAB_74821.
  Triacylated phosphatidyl-myo-inositol monomannoside <=> Triacylated phosphatidyl-myo-inositol dimannoside. GDP-D-mannose + Triacylated phosphatidyl-myo-inositol monomannoside <=> GDP + Triacylated phosphatidyl-myo-inositol dimannoside (R12041, EC 2.4.1.346). Catalysed by phosphatidyl-myo-inositol dimannoside synthase: SCAB_67481.
  Triacylated phosphatidyl-myo-inositol dimannoside <=> Triacylated phosphatidyl-myo-inositol trimannoside. GDP-D-mannose + Triacylated phosphatidyl-myo-inositol dimannoside <=> GDP + Triacylated phosphatidyl-myo-inositol trimannoside (R11994, EC 2.4.1.-). Catalysed by alpha-1,6-mannosyltransferase: SCAB_75941.
  Phosphatidyl-myo-inositol monomannoside <=> Phosphatidyl-myo-inositol dimannoside. GDP-D-mannose + Phosphatidyl-myo-inositol monomannoside <=> GDP + Phosphatidyl-myo-inositol dimannoside (R12040, EC 2.4.1.346). Catalysed by phosphatidyl-myo-inositol dimannoside synthase: SCAB_67481.
  Menaquinone <=> Menaquinol. Menaquinone + H+ + NADH <=> Menaquinol + NAD+ (R02964, EC 1.6.5.2). Catalysed by NAD(P)H dehydrogenase (quinone): SCAB_52541; NAD(P)H dehydrogenase (quinone): SCAB_12131; NAD(P)H dehydrogenase (quinone): SCAB_37591, SCAB_4321, SCAB_4821.
  4-Hydroxybenzoate <=> 4-Hydroxybenzaldehyde. 4-Hydroxybenzaldehyde + NAD+ + H2O <=> 4-Hydroxybenzoate + NADH + H+ (R01293, EC 1.2.1.28). Catalysed by benzaldehyde dehydrogenase (NAD): SCAB_14861, SCAB_14961, SCAB_15121.
  4-Hydroxybenzoate <=> 3,4-Dihydroxybenzoate. 4-Hydroxybenzoate + Oxygen + NADPH + H+ <=> 3,4-Dihydroxybenzoate + NADP+ + H2O (R01298, EC 1.14.13.2). Catalysed by p-hydroxybenzoate 3-monooxygenase: SCAB_11121, pobA (SCAB_84531), SCAB_88861.
  2-Polyprenyl-6-methoxy-1,4-benzoquinone <=> 2-Polyprenyl-3-methyl-6-methoxy-1,4-benzoquinone. 2-Polyprenyl-6-methoxy-1,4-benzoquinone + S-Adenosyl-L-methionine <=> 2-Polyprenyl-3-methyl-6-methoxy-1,4-benzoquinone + S-Adenosyl-L-homocysteine (R08774). Catalysed by demethylmenaquinone methyltransferase / 2-methoxy-6-polyprenyl-1,4-benzoquinol methylase: SCAB_38161.
  Links Ubiquinol and Ubiquinone. 2 Ubiquinol + Oxygen + 4 H+ <=> 2 Ubiquinone + 2 H2O + 4 H+ (R11325, EC 7.1.1.7). Catalysed by cytochrome bd ubiquinol oxidase subunit I: SCAB_46401; cytochrome bd ubiquinol oxidase subunit II: SCAB_46411.
  L-Homocysteine <=> L-Methionine. S-Methyl-L-methionine + L-Homocysteine <=> 2 L-Methionine (R11063, EC 2.1.1.10). Catalysed by homocysteine S-methyltransferase: SCAB_19601.
  meso-2,6-Diaminoheptanedioate <=> UDP-N-acetylmuramoyl-L-alanyl-gamma-D-glutamyl-meso-2,6-diaminopimelate. ATP + UDP-N-acetylmuramoyl-L-alanyl-D-glutamate + meso-2,6-Diaminoheptanedioate <=> ADP + Orthophosphate + UDP-N-acetylmuramoyl-L-alanyl-gamma-D-glutamyl-meso-2,6-diaminopimelate (R02788, EC 6.3.2.13). Catalysed by UDP-N-acetylmuramoyl-L-alanyl-D-glutamate--2,6-diaminopimelate ligase: murE (SCAB_67961).
  UDP-N-acetylmuramoyl-L-alanyl-gamma-D-glutamyl-meso-2,6-diaminopimelate <=> UDP-N-acetylmuramoyl-L-alanyl-D-glutamyl-6-carboxy-L-lysyl-D-alanyl-D-alanine. ATP + UDP-N-acetylmuramoyl-L-alanyl-gamma-D-glutamyl-meso-2,6-diaminopimelate + D-Alanyl-D-alanine <=> ADP + Orthophosphate + UDP-N-acetylmuramoyl-L-alanyl-D-glutamyl-6-carboxy-L-lysyl-D-alanyl-D-alanine (R04617, EC 6.3.2.10). Catalysed by UDP-N-acetylmuramoyl-tripeptide--D-alanyl-D-alanine ligase: murF (SCAB_67971).
  UDP-N-acetylmuramoyl-L-alanyl-D-glutamyl-6-carboxy-L-lysyl-D-alanyl-D-alanine <=> Undecaprenyl-diphospho-N-acetylmuramoyl-L-alanyl-D-glutamyl-meso-2,6-diaminopimeloyl-D-alanyl-D-alanine. UDP-N-acetylmuramoyl-L-alanyl-D-glutamyl-6-carboxy-L-lysyl-D-alanyl-D-alanine + di-trans,poly-cis-Undecaprenyl phosphate <=> UMP + Undecaprenyl-diphospho-N-acetylmuramoyl-L-alanyl-D-glutamyl-meso-2,6-diaminopimeloyl-D-alanyl-D-alanine (R05630, EC 2.7.8.13). Catalysed by phospho-N-acetylmuramoyl-pentapeptide-transferase: murX (SCAB_67981), mraY (SCAB_85801).
  Undecaprenyl-diphospho-N-acetylmuramoyl-L-alanyl-D-glutamyl-meso-2,6-diaminopimeloyl-D-alanyl-D-alanine <=> Undecaprenyl-diphospho-N-acetylmuramoyl-(N-acetylglucosamine)-L-alanyl-D-glutamyl-meso-2,6-diaminopimeloyl-D-alanyl-D-alanine. Undecaprenyl-diphospho-N-acetylmuramoyl-L-alanyl-D-glutamyl-meso-2,6-diaminopimeloyl-D-alanyl-D-alanine + UDP-N-acetyl-alpha-D-glucosamine <=> Undecaprenyl-diphospho-N-acetylmuramoyl-(N-acetylglucosamine)-L-alanyl-D-glutamyl-meso-2,6-diaminopimeloyl-D-alanyl-D-alanine + UDP (R05032, EC 2.4.1.227). Catalysed by UDP-N-acetylglucosamine--N-acetylmuramyl-(pentapeptide) pyrophosphoryl-undecaprenol N-acetylglucosamine transferase: murG (SCAB_68011).
  Sucrose <=> D-Glucose + D-Fructose. Sucrose + H2O <=> D-Fructose + D-Glucose (R00801, EC 3.2.1.20). Catalysed by alpha-glucosidase: SCAB_66611, SCAB_76171.
  D-Glucose <=> Sucrose. D-Glucose + Levan <=> Sucrose + Levan (R05140, EC 2.4.1.10). Catalysed by levansucrase: SCAB_18831.
  UDP-glucose <=> alpha,alpha'-Trehalose 6-phosphate. UDP-glucose + alpha-D-Glucose 6-phosphate <=> UDP + alpha,alpha'-Trehalose 6-phosphate (R02737, EC 2.4.1.15). Catalysed by trehalose 6-phosphate synthase: SCAB_50381.
  alpha,alpha'-Trehalose 6-phosphate <=> alpha,alpha-Trehalose. alpha,alpha'-Trehalose 6-phosphate + H2O <=> alpha,alpha-Trehalose + Orthophosphate (R02778, EC 3.1.3.12). Catalysed by trehalose 6-phosphate phosphatase: SCAB_50371.
  Cellulose <=> Cellobiose. Cellulose + H2O <=> Cellulose + Cellobiose (R02886, EC 3.2.1.91). Catalysed by cellulose 1,4-beta-cellobiosidase: SCAB_17001, SCAB_90101.
  Cellobiose <=> D-Glucose. Cellobiose + H2O <=> 2 D-Glucose (R00306, EC 3.2.1.21). Catalysed by beta-glucosidase: SCAB_22731, SCAB_25641, SCAB_64101, SCAB_77241; beta-glucosidase: SCAB_2391, SCAB_57721, SCAB_61811, SCAB_76911, SCAB_77311.
  Cellulose <=> Cellodextrin. Cellulose + H2O <=> Cellulose + Cellodextrin (R11307, EC 3.2.1.4). Catalysed by endoglucanase: SCAB_1101, SCAB_16431, SCAB_51081, SCAB_57271, SCAB_86311, SCAB_86471, cel1 (SCAB_8871).
  Cellodextrin <=> Cellobiose. Cellodextrin + (n-2) H2O <=> (n-2) D-Glucose + Cellobiose (R02887, EC 3.2.1.21). Catalysed by beta-glucosidase: SCAB_22731, SCAB_25641, SCAB_64101, SCAB_77241; beta-glucosidase: SCAB_2391, SCAB_57721, SCAB_61811, SCAB_76911, SCAB_77311.
  Cellodextrin <=> Cellobiose (R11308, EC 3.2.1.4, 3.2.1.91). Catalysed by endoglucanase: SCAB_1101, SCAB_16431, SCAB_51081, SCAB_57271, SCAB_86311, SCAB_86471, cel1; cellulose 1,4-beta-cellobiosidase: SCAB_17001, SCAB_90101.
  beta-D-Glucoside <=> D-Glucose. beta-D-Glucoside + H2O <=> D-Glucose + ROH (R03527, EC 3.2.1.21). Catalysed by beta-glucosidase: SCAB_22731, SCAB_25641, SCAB_64101, SCAB_77241; beta-glucosidase: SCAB_2391, SCAB_57721, SCAB_61811, SCAB_76911, SCAB_77311.
  D-Glucuronolactone <=> D-Glucarate. D-Glucuronolactone + NAD+ + 2 H2O <=> D-Glucarate + NADH + H+ (R02957, EC 1.2.1.3). Catalysed by aldehyde dehydrogenase (NAD+): SCAB_34751, SCAB_39931, SCAB_65401, SCAB_72631, SCAB_81101.
  D-Glucarate <=> 5-Dehydro-4-deoxy-D-glucarate. D-Glucarate <=> 5-Dehydro-4-deoxy-D-glucarate + H2O (R02752, EC 4.2.1.40). Catalysed by glucarate dehydratase: SCAB_61661, SCAB_82191.
  5-Dehydro-4-deoxy-D-glucarate <=> 2,5-Dioxopentanoate. 5-Dehydro-4-deoxy-D-glucarate <=> 2,5-Dioxopentanoate + H2O + CO2 (R02279, EC 4.2.1.41). Catalysed by 5-dehydro-4-deoxyglucarate dehydratase: SCAB_61671, SCAB_70381.
  D-Glucarate <=> 2-Dehydro-3-deoxy-D-glucarate. D-Glucarate <=> 2-Dehydro-3-deoxy-D-glucarate + H2O (R08056, EC 4.2.1.40). Catalysed by glucarate dehydratase: SCAB_61661, SCAB_82191.
  L-Xylulose <=> L-Xylulose 1-phosphate. ATP + L-Xylulose <=> ADP + L-Xylulose 1-phosphate (R01902, EC 2.7.1.5). Catalysed by rhamnulokinase: SCAB_9461.
  O-Succinyl-L-homoserine <=> 2-Oxobutanoate. O-Succinyl-L-homoserine + H2O <=> 2-Oxobutanoate + Succinate + Ammonia (R00999, EC 2.5.1.48). Catalysed by cystathionine gamma-synthase: metB.
  O-Succinyl-L-homoserine <=> L-Homocysteine. O-Succinyl-L-homoserine + Hydrogen sulfide <=> L-Homocysteine + Succinate (R01288, EC 2.5.1.48). Catalysed by cystathionine gamma-synthase: metB.
  Indole-3-acetaldehyde <=> Indole-3-acetate. Indole-3-acetaldehyde + NAD+ + H2O <=> Indole-3-acetate + NADH + H+ (R02678, EC 1.2.1.3). Catalysed by aldehyde dehydrogenase (NAD+): SCAB_34751, SCAB_39931, SCAB_65401, SCAB_72631, SCAB_81101.
  (Indol-3-yl)acetamide <=> Indole-3-acetate. (Indol-3-yl)acetamide + H2O <=> Indole-3-acetate + Ammonia (R03096, EC 3.5.1.4). Catalysed by amidase: amiA2, SCAB_11681, SCAB_14161, SCAB_21681, SCAB_37761, SCAB_3781.
  3-Oxoadipyl-CoA <=> 3-Oxoadipate. Succinyl-CoA + 3-Oxoadipate <=> Succinate + 3-Oxoadipyl-CoA (R02990, EC 2.8.3.6). Catalysed by 3-oxoadipate CoA-transferase, alpha subunit: SCAB_6621; 3-oxoadipate CoA-transferase, beta subunit: SCAB_6611.
  3-Oxoadipate <=> 2-Maleylacetate. 3-Oxoadipate + NAD+ <=> 2-Maleylacetate + NADH + H+ (R02988, EC 1.3.1.32). Catalysed by maleylacetate reductase: SCAB_12331, SCAB_14121, SCAB_23651.
  3-Oxoadipate <=> 2-Maleylacetate. 3-Oxoadipate + NADP+ <=> 2-Maleylacetate + NADPH + H+ (R02989, EC 1.3.1.32). Catalysed by maleylacetate reductase: SCAB_12331, SCAB_14121, SCAB_23651.
  L-Formylkynurenine <=> Formylanthranilate. L-Formylkynurenine + H2O <=> Formylanthranilate + L-Alanine (R03936, EC 3.7.1.3). Catalysed by kynureninase: SCAB_15241, SCAB_42121.
  Formylanthranilate <=> Anthranilate. Formylanthranilate + H2O <=> Formate + Anthranilate (R00988, EC 3.5.1.9). Catalysed by arylformamidase: SCAB_15251.
  Anthranilate <=> L-Kynurenine. L-Kynurenine + H2O <=> Anthranilate + L-Alanine (R00987, EC 3.7.1.3). Catalysed by kynureninase: SCAB_15241, SCAB_42121.
  3-Hydroxyanthranilate <=> Cinnavalininate. 2 3-Hydroxyanthranilate + 4 Oxygen <=> Cinnavalininate + 2 Superoxide + 2 Hydrogen peroxide + 2 H+ (R02670, EC 1.11.1.21, 1.11.1.6). Catalysed by catalase: katE (SCAB_17231); catalase-peroxidase: cpeB.
  Nicotinate D-ribonucleotide <=> Nicotinate. Nicotinate D-ribonucleotide + Diphosphate + ADP + Orthophosphate <=> Nicotinate + 5-Phospho-alpha-D-ribose 1-diphosphate + ATP + H2O + H+ (R01724, EC 6.3.4.21). Catalysed by nicotinate phosphoribosyltransferase: SCAB_10251, SCAB_56471.
  Nicotinate <=> Nicotinamide. Nicotinamide + H2O <=> Nicotinate + Ammonia (R01268, EC 3.5.1.19). Catalysed by nicotinamidase/pyrazinamidase: SCAB_56461.
  Nicotinate D-ribonucleotide <=> Deamino-NAD+. Deamino-NAD+ + H2O <=> AMP + Nicotinate D-ribonucleotide (R03004, EC 3.6.1.22). Catalysed by NAD+ diphosphatase: SCAB_30741.
  Nicotinate D-ribonucleotide <=> Nicotinate D-ribonucleoside. Nicotinate D-ribonucleotide + H2O <=> Nicotinate D-ribonucleoside + Orthophosphate (R03346, EC 3.1.3.5). Catalysed by 5'-nucleotidase: SCAB_49491, SCAB_88081; 5'-nucleotidase: SCAB_57241; 5'-nucleotidase / UDP-sugar diphosphatase: SCAB_48701.
  Nicotinate D-ribonucleoside <=> Nicotinate. Nicotinate D-ribonucleoside + Orthophosphate <=> Nicotinate + alpha-D-Ribose 1-phosphate + H+ (R02295, EC 2.4.2.1). Catalysed by purine-nucleoside phosphorylase: SCAB_34681.
  NAD+ <=> NADP+. ATP + NAD+ <=> ADP + NADP+ (R00104, EC 2.7.1.23). Catalysed by NAD+ kinase: ppnK2 (SCAB_71721).
  NAD+ <=> Nicotinamide. NAD+ + Histone N6-acetyl-L-lysine + H2O <=> Nicotinamide + Histone-L-lysine + O-Acetyl-ADP-ribose + H+ (R10633, EC 2.3.1.286). Catalysed by NAD-dependent protein deacetylase/lipoamidase: SCAB_17741.
  NAD+ <=> Nicotinamide. NAD+ + Protein N6-acetyl-L-lysine + H2O <=> Nicotinamide + Protein lysine + O-Acetyl-ADP-ribose + H+ (R10634, EC 2.3.1.286). Catalysed by NAD-dependent protein deacetylase/lipoamidase: SCAB_17741.
  NAD+ <=> NADP+. NADPH + NAD+ + H+ <=> NADP+ + NADH + H+ (R13176, EC 7.1.1.1). Catalysed by proton-translocating NAD(P)+ transhydrogenase subunit alpha: pntA (SCAB_88451); proton-translocating NAD(P)+ transhydrogenase subunit beta: pntB (SCAB_88461).
  dGDP <=> dGTP. dGTP + Pyruvate <=> dGDP + Phosphoenolpyruvate (R01858, EC 2.7.1.40). Catalysed by pyruvate kinase: pyk2, pyk1.
  dGDP <=> dGMP. ATP + dGMP <=> ADP + dGDP (R02090, EC 2.7.4.8). Catalysed by guanylate kinase: SCAB_75271.
  dCDP <=> dCMP. ATP + dCMP <=> ADP + dCDP (R01665, EC 2.7.4.25). Catalysed by CMP/dCMP kinase: cmk.
  Links Enzyme N6-(lipoyl)lysine + 4-Methyl-2-oxopentanoate and [Dihydrolipoyllysine-residue (2-methylpropanoyl)transferase] S-(3-methylbutanoyl)dihydrolipoyllysine. 4-Methyl-2-oxopentanoate + Enzyme N6-(lipoyl)lysine <=> [Dihydrolipoyllysine-residue (2-methylpropanoyl)transferase] S-(3-methylbutanoyl)dihydrolipoyllysine + CO2 (R01702, EC 1.2.4.4). Catalysed by 2-oxoisovalerate dehydrogenase E1 component subunit alpha: bkdF, bkdA, pdhA; 2-oxoisovalerate dehydrogenase E1 component subunit beta: bkdG, bkdB, pdhB.
  GDP-mannose <=> GDP-D-mannuronate. GDP-mannose + H2O + 2 NAD+ <=> GDP-D-mannuronate + 2 NADH + 2 H+ (R00880, EC 1.1.1.132). Catalysed by GDP-mannose 6-dehydrogenase: SCAB_23351.
  1,4-beta-D-Mannan <=> D-Mannose. 1,4-beta-D-Mannan + (n-1) H2O <=> n D-Mannose (R01332, EC 3.2.1.78). Catalysed by mannan endo-1,4-beta-mannosidase: SCAB_16551, SCAB_78881, SCAB_82021.
  L-Alanine <=> Pyruvate. L-Alanine + NAD+ + H2O <=> Pyruvate + Ammonia + NADH + H+ (R00396, EC 1.4.1.1). Catalysed by alanine dehydrogenase: SCAB_71831.
  L-Alanine <=> D-Alanine (R00401, EC 5.1.1.1). Catalysed by alanine racemase: alr (SCAB_36531).
  Formate <=> CO2. Formate + NAD+ <=> H+ + CO2 + NADH (R00519, EC 1.17.1.9). Catalysed by formate dehydrogenase subunit gamma: SCAB_72931.
  Formyl-CoA + Oxalate <=> Oxalyl-CoA + Formate. Formyl-CoA + Oxalate <=> Formate + Oxalyl-CoA (R07290, EC 2.8.3.16). Catalysed by formyl-CoA transferase: SCAB_16601.
  L-Citrulline <=> L-Arginine. L-Arginine + H2O <=> L-Citrulline + Ammonia (R00552, EC 3.5.3.6). Catalysed by arginine deiminase: arcA2 (SCAB_23151).
  N(omega)-Hydroxyarginine <=> Nitric oxide. 2 N(omega)-Hydroxyarginine + Reduced flavodoxin + 2 Oxygen <=> 2 L-Citrulline + 2 Nitric oxide + Oxidized flavodoxin + 2 H2O (R11713, EC 1.14.14.47). Catalysed by nitric-oxide synthase, bacterial: txtD (SCAB_31841).
  4-Guanidinobutanamide <=> 4-Guanidinobutanoate. 4-Guanidinobutanamide + H2O <=> 4-Guanidinobutanoate + Ammonia (R03180, EC 3.5.1.4). Catalysed by amidase: amiA2, SCAB_11681, SCAB_14161, SCAB_21681, SCAB_37761, SCAB_3781.
  D-Arginine <=> 5-Guanidino-2-oxopentanoate. D-Arginine + H2O + Oxygen <=> 5-Guanidino-2-oxopentanoate + Ammonia + Hydrogen peroxide (R02923, EC 1.4.3.3). Catalysed by D-amino-acid oxidase: SCAB_13211.
  L-Arginine <=> N(omega)-Hydroxyarginine. 2 L-Arginine + 2 Reduced flavodoxin + 2 Oxygen <=> 2 N(omega)-Hydroxyarginine + 2 Oxidized flavodoxin + 2 H2O (R11712, EC 1.14.14.47). Catalysed by nitric-oxide synthase, bacterial: txtD.
  L-Citrulline <=> L-Arginine. 2 L-Arginine + 3 Reduced flavodoxin + 4 Oxygen <=> 2 L-Citrulline + 2 Nitric oxide + 3 Oxidized flavodoxin + 4 H2O (R11711, EC 1.14.14.47). Catalysed by nitric-oxide synthase, bacterial: txtD.
  Indole <=> L-Tryptophan. L-Serine + Indole <=> L-Tryptophan + H2O (R00674, EC 4.2.1.20). Catalysed by tryptophan synthase alpha chain: trpA; tryptophan synthase beta chain: trpB.
  3-Dehydroshikimate <=> Shikimate. Shikimate + NAD+ <=> 3-Dehydroshikimate + NADH + H+ (R06847, EC 1.1.1.24). Catalysed by quinate/shikimate dehydrogenase (NAD+): aroE (SCAB_15781).
  Pyridoxal phosphate <=> Pyridoxamine phosphate. Pyridoxamine phosphate + H2O + Oxygen <=> Pyridoxal phosphate + Ammonia + Hydrogen peroxide (R00277, EC 1.4.3.5). Catalysed by pyridoxamine 5'-phosphate oxidase: SCAB_51331, SCAB_51781.
  D-Gluconic acid <=> 6-Phospho-D-gluconate. ATP + D-Gluconic acid <=> ADP + 6-Phospho-D-gluconate (R01737, EC 2.7.1.12). Catalysed by gluconokinase: SCAB_72951.
  2-Dehydro-3-deoxy-D-gluconate <=> (4S)-4,6-Dihydroxy-2,5-dioxohexanoate. 2-Dehydro-3-deoxy-D-gluconate + NAD+ <=> (4S)-4,6-Dihydroxy-2,5-dioxohexanoate + NADH + H+ (R01542, EC 1.1.1.127). Catalysed by 2-dehydro-3-deoxy-D-gluconate 5-dehydrogenase: SCAB_6551, kduD1 (SCAB_89111).
  O-Phospho-L-serine <=> L-Cysteine. O-Phospho-L-serine + Hydrogen sulfide <=> L-Cysteine + Orthophosphate (R07274, EC 2.5.1.47). Catalysed by cysteine synthase: SCAB_82971.
  O-Phospho-L-serine <=> S-Sulfo-L-cysteine. O-Phospho-L-serine + Thiosulfate <=> S-Sulfo-L-cysteine + Orthophosphate (R12092, EC 2.8.5.1). Catalysed by S-sulfo-L-cysteine synthase (3-phospho-L-serine-dependent): SCAB_81941, cysK2 (SCAB_89801).
  Tryptamine <=> Indole-3-acetaldehyde. Tryptamine + H2O + Oxygen <=> Indole-3-acetaldehyde + Ammonia + Hydrogen peroxide (R02173, EC 1.4.3.4). Catalysed by monoamine oxidase: SCAB_0901, aofH.

Name of this pathway: Metabolic pathways - Streptomyces scabiei
KEGG pathway scb01100
